888727.210 (emmamglass/PATHGENN): beta-Alanine metabolism
Organism: Eubacterium sulci ATCC 35585
3 reactions and 3 genes.
The model file names no subsystems; reactions are grouped by the subsystem or pathway that their identifiers have in BiGG, VMH, KEGG or MetaCyc, so a group may be only a fragment of its pathway.
Identifiers like dex:HWD60_13890 are KEGG genes, often of other species, which seem to stand in for this genome's matching genes.

- 3-Hydroxypropanoyl-CoA <=> Acrylyl-CoA + H2O in the cytosol. 3-Hydroxypropionyl-CoA hydro-lyase (EC 4.2.1.116, 4.2.1.17), encoded by dex:HWD60_13890.
- L-Aspartate + H+ => beta-Alanine + CO2 in the cytosol. L-Aspartate 1-Carboxy-Lyase (Beta-Alanine-Forming) (EC 4.1.1.11, 4.1.1.15), encoded by euu:ADJ67_02320.
- 3-Aminopropanal + H2O + NAD <=> NADH + 2 H+ + beta-Alanine in the cytosol. 3-aminopropanal:NAD+ oxidoreductase (EC 1.2.1.-, 1.2.1.19, 1.2.1.3), encoded by euu:ADJ67_02120.